One subsystem of Pichia pastoris genome-scale metabolic model (pkocabas80/iPichia2), a genome-scale metabolic model of Komagataella pastoris: 5 reactions and 3 genes.

1. alpha-D-glucoside glucohydrase, EC 3.2.1.20
   H2O + d-gal-alpha-1->6d-glucose -> d-glucose + d-galactose  (cytosol)

2. Galactosylglycerol galactohydrolase, EC 3.2.1.22
   H2O + galactosylglycerol <-> glycerol + d-galactose  (cytosol)

3. UTP-glucose-1-phosphate uridylyltransferase, EC 2.7.7.9
   h+ + UTP + alpha-d-glucose 1-phosphate <-> diphosphate + udp-glucose  (cytosol)
   Genes: PAS_chr1-3_0122

4. UDPglucose 4-epimerase, EC 5.1.3.2
   udp-glucose <-> udpgalactose  (cytosol)

5. phosphoglucomutase, EC 5.4.2.2
   alpha-d-glucose 1-phosphate <-> alpha-d-glucose 6-phosphate  (cytosol)
   Genes: PAS_chr1-4_0264 or PAS_chr2-1_0771

Subsystem: Galactose metabolism